reductive acetyl coenzyme A pathway I (homoacetogenic bacteria) in an organism or community that the file does not name
Subsystem of Merdicola_sp001915925_corn_gapFilled_adapted (ParkinsonLab/Chicken_microbiome), a genome-scale metabolic model of an organism or community that the file does not name. It holds 3 reactions and 2 genes.

- ATP + Formate + Tetrahydrofolate => Phosphate + ADP + 10-Formyltetrahydrofolate in the cytosol. Formate:tetrahydrofolate ligase (ADP-forming) (EC 6.3.4.3), encoded by k141_1133_12125_13771.
- H2O + 5-10-Methenyltetrahydrofolate <=> H+ + 10-Formyltetrahydrofolate in the cytosol. 5,10-Methenyltetrahydrofolate 5-hydrolase(decyclizing) (EC 3.5.4.9), encoded by k141_1117_1710_871.
- NADP + 5-10-Methylenetetrahydrofolate <=> NADPH + 5-10-Methenyltetrahydrofolate in the cytosol. 5,10-methylenetetrahydrofolate:NADP+ oxidoreductase (EC 1.5.1.5), encoded by k141_1117_1710_871.

Genes: k141_1133_12125_13771, k141_1117_1710_871